Path2Models BMID000000141288: Phosphonate and phosphinate metabolism
Organism: Eubacterium eligens (strain ATCC 27750 / VPI C15-48)
1 reaction and 2 genes.
The model assigns no subsystems; reactions are grouped by the KEGG pathway of their KEGG reaction, so a group may be only a fragment of its pathway. Arrows are two-way because the pipeline did not curate directions.

1. acetyl-CoA:demethylphosphinothricin N-acetyltransferase, EC 2.3.1.-
   H(+) + CoA + N-acetyl demethylphosphinothricin ⇌ acetyl-CoA(4-) + demethyl-phosphinothricin  (intracellular)
   Genes: EUBELI_20218 or EUBELI_20219

Genes: EUBELI_20218, EUBELI_20219